# Lysine degradation - Escherichia coli LY180
KEGG pathway ecol00310
Organism: Escherichia coli LY180 (Prokaryotes > Bacteria > Enterobacteria > Escherichia)
Projected from a reference pathway through KEGG orthologs, so not all of it need apply to this organism.
Class: Metabolism > Amino acid metabolism

## Lysine degradation, bacteria, L-lysine => succinate (module M00956, complete in this genome)
1. L-Lysine => Cadaverine. L-Lysine <=> Cadaverine + CO2 (R00462, EC 4.1.1.18). Catalysed by lysine decarboxylase: LY180_00900, LY180_21700.
2. Cadaverine => 5-Aminopentanal. Cadaverine + 2-Oxoglutarate <=> 5-Aminopentanal + L-Glutamate (R12214, EC 2.6.1.82). Catalysed by putrescine aminotransferase: LY180_15860.
3. 5-Aminopentanal => 5-Aminopentanoate. 5-Aminopentanal + NAD+ + H2O <=> 5-Aminopentanoate + NADH + H+ (R12215, EC 1.2.1.19). Catalysed by aminobutyraldehyde dehydrogenase: LY180_07500.
4. 5-Aminopentanoate <=> 5-Oxopentanoate. 5-Aminopentanoate + 2-Oxoglutarate <=> 5-Oxopentanoate + L-Glutamate (R02274, EC 2.6.1.48). Catalysed by 4-aminobutyrate aminotransferase / (S)-3-amino-2-methylpropionate transaminase / 5-aminovalerate transaminase: LY180_13485.
5. 5-Oxopentanoate <=> Glutarate. 5-Oxopentanoate + NAD+ + H2O <=> Glutarate + NADH + H+ (R02401, EC 1.2.1.20). Catalysed by succinate-semialdehyde dehydrogenase / glutarate-semialdehyde dehydrogenase: gabD (LY180_13480).
6. Glutarate + 2-Oxoglutarate => (S)-2-Hydroxyglutarate + Succinate. Glutarate + 2-Oxoglutarate + Oxygen <=> (S)-2-Hydroxyglutarate + Succinate + CO2 (R12216, EC 1.14.11.64). Catalysed by glutarate dioxygenase: LY180_13470.
7. (S)-2-Hydroxyglutarate => 2-Oxoglutarate. (S)-2-Hydroxyglutarate + Quinone <=> 2-Oxoglutarate + Hydroquinone (R12217, EC 1.1.5.13). Catalysed by (S)-2-hydroxyglutarate dehydrogenase: LY180_13475.

## Lysine degradation, bacteria, L-lysine => glutarate => succinate/acetyl-CoA (module M00957, partly present)
1. L-Lysine => 5-Aminopentanamide. Reaction R00449. No gene is listed for this step.
2. 5-Aminopentanamide => 5-Aminopentanoate. Reaction R02273. No gene is listed for this step.
3. 5-Aminopentanoate <=> 5-Oxopentanoate. Reaction R02274 (LY180_13485), as in step 4 of module M00956.
4. 5-Oxopentanoate <=> Glutarate. Reaction R02401 (gabD), as in step 5 of module M00956.
5. Glutarate + 2-Oxoglutarate => (S)-2-Hydroxyglutarate + Succinate. Reaction R12216 (LY180_13470), as in step 6 of module M00956.
6. (S)-2-Hydroxyglutarate => 2-Oxoglutarate. Reaction R12217 (LY180_13475), as in step 7 of module M00956.
7. From the product of step 4: Glutarate => Glutaryl-CoA. Reaction R13035. No gene is listed for this step.
8. Glutaryl-CoA => Crotonoyl-CoA. Reaction R02488. No gene is listed for this step.
9. Crotonoyl-CoA => (S)-3-Hydroxybutanoyl-CoA. (S)-3-Hydroxybutanoyl-CoA <=> Crotonoyl-CoA + H2O (R03026, EC 4.2.1.17). Catalysed by enoyl-CoA hydratase: LY180_07285; 3-hydroxyacyl-CoA dehydrogenase / enoyl-CoA hydratase / 3-hydroxybutyryl-CoA epimerase: fadJ (LY180_12120); 3-hydroxyacyl-CoA dehydrogenase / enoyl-CoA hydratase / 3-hydroxybutyryl-CoA epimerase / enoyl-CoA isomerase: fadB (LY180_19920).
10. (S)-3-Hydroxybutanoyl-CoA <=> Acetoacetyl-CoA. (S)-3-Hydroxybutanoyl-CoA + NAD+ <=> Acetoacetyl-CoA + NADH + H+ (R01975, EC 1.1.1.35). Catalysed by 3-hydroxyacyl-CoA dehydrogenase / enoyl-CoA hydratase / 3-hydroxybutyryl-CoA epimerase: fadJ; 3-hydroxyacyl-CoA dehydrogenase / enoyl-CoA hydratase / 3-hydroxybutyryl-CoA epimerase / enoyl-CoA isomerase: fadB.
11. Acetoacetyl-CoA => Acetyl-CoA. 2 Acetyl-CoA <=> CoA + Acetoacetyl-CoA (R00238, EC 2.3.1.9). Catalysed by acetyl-CoA C-acetyltransferase: LY180_14600.

## Further reactions
- L-Lysine <=> D-Lysine (R00460, EC 5.1.1.10). Catalysed by amino-acid racemase: LY180_14580.
- 2-Oxoadipate => (R)-2-Hydroxyglutarate. 2-Oxoadipate + Oxygen <=> (R)-2-Hydroxyglutarate + CO2 (R13011, EC 1.13.11.93). Catalysed by 2-oxoadipate dioxygenase/decarboxylase: LY180_07405.
- (R)-2-Hydroxyglutarate <=> 2-Oxoglutarate (R13036, EC 1.1.-.-). Catalysed by (R)-2-hydroxyglutarate dehydrogenase: LY180_08790.
- [Dihydrolipoyllysine-residue succinyltransferase] S-glutaryldihydrolipoyllysine => Glutaryl-CoA. Glutaryl-CoA + Enzyme N6-(dihydrolipoyl)lysine <=> CoA + [Dihydrolipoyllysine-residue succinyltransferase] S-glutaryldihydrolipoyllysine (R02571, EC 2.3.1.61). Catalysed by 2-oxoglutarate dehydrogenase E2 component (dihydrolipoamide succinyltransferase): LY180_03835.
- Enzyme N6-(dihydrolipoyl)lysine => Enzyme N6-(lipoyl)lysine. Enzyme N6-(dihydrolipoyl)lysine + NAD+ <=> Enzyme N6-(lipoyl)lysine + NADH + H+ (R07618, EC 1.8.1.4). Catalysed by dihydrolipoyl dehydrogenase: LY180_00560.

## Modules complete in this genome
- Lysine degradation, bacteria, L-lysine => succinate (M00956)
